One subsystem of Path2Models BMID000000141331, a genome-scale metabolic model of Bifidobacterium animalis subsp. lactis (strain AD011): 32 reactions and 21 genes.
The model assigns no subsystems; reactions are grouped by the KEGG pathway of their KEGG reaction, so a group may be only a fragment of its pathway. Arrows are two-way because the pipeline did not curate directions.

- H2O + L-cystathionine dizwitterion <=> homocysteine zwitterion + L-serine in the intracellular. L-serine hydro-lyase (adding homocysteine; L-cystathionine-forming) (EC 4.2.1.22), encoded by BLA_1096.
- H2O + L-cystathionine dizwitterion <=> homocysteine zwitterion + NH4(+) + pyruvate in the intracellular. L-cystathionine L-homocysteine-lyase (deaminating; pyruvate-forming) (EC 4.4.1.8), encoded by BLA_0411 or BLA_0975.
- homocysteine zwitterion + 5-methyltetrahydropteroyltri-L-glutamate(4-) <=> tetrahydropteroyltri-L-glutamate(4-) + L-methionine zwitterion in the intracellular. 5-Methyltetrahydropteroyltri-L-glutamate:L-homocysteine S-methyltransferase (EC 2.1.1.14), encoded by BLA_1400.
- 4-methylthio-2-oxobutanoate + L-glutamate <=> 2-oxoglutarate + L-methionine zwitterion in the intracellular. R07396 (EC 2.6.1.2, 2.6.1.42, 2.6.1.5, 2.6.1.57, 2.6.1.6, 2.6.1.73), encoded by BLA_0847.
- 2-oxoglutarate + L-cysteate(1-) <=> 3-sulfonatopyruvate(2-) + L-glutamate in the intracellular. L-cysteate:2-oxoglutarate aminotransferase (EC 2.6.1.1), encoded by BLA_0243.
- 2-oxoglutarate + 3-sulfino-L-alanine <=> 3-sulfinyl-pyruvate + L-glutamate in the intracellular. 3-sulfino-L-alanine:2-oxoglutarate aminotransferase (EC 2.6.1.-, 2.6.1.1), encoded by BLA_0243.
- 2-oxoglutarate + L-cysteine zwitterion <=> 3-mercaptopyruvate + L-glutamate in the intracellular. L-Cysteine:2-oxoglutarate aminotransferase (EC 2.6.1.1, 2.6.1.3), encoded by BLA_0243.
- 2-oxoglutarate + L-cysteine zwitterion <=> 3-mercaptopyruvate + glutamate(1-) in the intracellular. L-cysteine:2-oxoglutarate aminotransferase (EC 2.6.1.1), encoded by BLA_0243.
- H(+) + NADH(2-) + 3-mercaptopyruvate <=> NAD(+) + 3-Mercaptolactate in the intracellular. 3-Mercaptolactate:NAD+ oxidoreductase (EC 1.1.1.27), encoded by BLA_0305 or BLA_0792.
- H(+) + NADH(2-) + L-aspartate 4-semialdehyde <=> L-homoserine zwitterion + NAD(+) in the intracellular. L-Homoserine:NAD+ oxidoreductase (EC 1.1.1.3), encoded by BLA_0616.
- H(+) + L-aspartate 4-semialdehyde + NADPH <=> L-homoserine zwitterion + NADP(+) in the intracellular. L-homoserine:NADP+ oxidoreductase (EC 1.1.1.3), encoded by BLA_0616.
- CoA + O-succinyl-L-homoserinate(1-) <=> L-homoserine zwitterion + succinyl-CoA(5-) in the intracellular. Succinyl-CoA:L-homoserine O-succinyltransferase (EC 2.3.1.46), encoded by BLA_0637.
- H(+) + 4-phosphonato-L-aspartic acid(2-) + NADPH <=> L-aspartate 4-semialdehyde + NADP(+) + phosphate in the intracellular. L-Aspartate-4-semialdehyde:NADP+ oxidoreductase (phosphorylating) (EC 1.2.1.11), encoded by BLA_0205.
- H2O + ATP + L-methionine zwitterion <=> diphosphate(3-) + S-adenosyl-L-methionine + phosphate in the intracellular. ATP:L-methionine S-adenosyltransferase (EC 2.5.1.6), encoded by BLA_1159.
- H(+) + a DNA 5-methylcytosine + S-adenosyl-L-homocysteine <=> DNA-Cytosines + S-adenosyl-L-methionine in the intracellular. S-Adenosyl-L-methionine:DNA (cytosine-5-)-methyltransferase (EC 2.1.1.37), encoded by BLA_0028.
- H(+) + S-adenosyl-L-homocysteine + L-methionine zwitterion <=> homocysteine zwitterion + S-adenosyl-L-methionine in the intracellular. S-Adenosyl-L-methionine:L-homocysteine S-methyltransferase (EC 2.1.1.-, 2.1.1.10), encoded by BLA_1400.
- homocysteine zwitterion + (S)-4,5-dihydroxypentane-2,3-dione <=> S-(5-deoxy-D-ribos-5-yl)-L-homocysteine zwitterion in the intracellular. S-(5-deoxy-D-ribos-5-yl)-L-homocysteine homocysteine-lyase [(4S)-4,5-dihydroxypentan-2,3-dione-forming] (EC 4.4.1.21), encoded by BLA_1115.
- adenine + S-(5-deoxy-D-ribos-5-yl)-L-homocysteine zwitterion <=> S-adenosyl-L-homocysteine + H2O in the intracellular. S-Adenosyl-L-homocysteine homocysteinylribohydrolase (EC 3.2.2.9), encoded by BLA_0324.
- O-succinyl-L-homoserinate(1-) + hydrogen sulfide <=> homocysteine zwitterion + succinate(2-) in the intracellular. O4-succinyl-L-homoserine:hydrogen sulfide S-(3-amino-3-carboxypropyl)transferase (EC 2.5.1.-, 2.5.1.48, 4.2.99.9), encoded by BLA_1095.
- H(+) + thioredoxin + trioxidosulfanidosulfate(1-) + O-acetyl-L-homoserine zwitterion <=> homocysteine zwitterion + thioredoxin disulfide + acetate + HSO(3)(-) in the intracellular. O-acetyl-L-homoserine acetate-lyase (L-homocysteine forming) (EC 2.5.1.49), encoded by BLA_1095 or BLA_0480 or BLA_0985.
- H(+) + acetate + L-cystathionine dizwitterion <=> L-cysteine zwitterion + O-acetyl-L-homoserine zwitterion in the intracellular. O-Acetyl-L-homoserine succinate-lyase (adding cysteine) (EC 2.5.1.48, 2.5.1.49, 4.2.99.9), encoded by BLA_1095.
- O-acetyl-L-homoserine zwitterion + hydrogen sulfide <=> homocysteine zwitterion + acetate in the intracellular. O-acetyl-L-homoserine:hydrogen sulfide S-(3-amino-3-carboxypropyl)transferase (EC 2.5.1.49, 4.2.99.10, 4.2.99.8), encoded by BLA_0480 or BLA_0985 or BLA_1095.
- L-methionine zwitterion + (6S)-5,6,7,8-tetrahydrofolate <=> homocysteine zwitterion + 5-methyltetrahydrofolate(2-) in the intracellular. 5-Methyltetrahydrofolate:L-homocysteine S-methyltransferase (EC 2.1.1.13, 2.1.1.14), encoded by BLA_1400.
- homocysteine zwitterion + betaine <=> N,N-dimethylglycine zwitterion + L-methionine zwitterion in the intracellular. Trimethylaminoacetate:L-homosysteine S-methyltransferase (EC 2.1.1.5), encoded by BLA_1400.
- H2O + dioxygen + L-methionine zwitterion <=> NH4(+) + hydrogen peroxide + 4-methylthio-2-oxobutanoate in the intracellular. L-Methionine:oxygen oxidoreductase (deaminating) (EC 1.4.3.2), encoded by BLA_0847.
- H2O + L-cystine zwitterion <=> NH4(+) + pyruvate + 3-disulfanyl-L-alanine zwitterion in the intracellular. L-Cystine L-Cysteine-lyase (deaminating) (EC 4.4.1.1, 4.4.1.8), encoded by BLA_0411 or BLA_0975.
- H2O + L-cysteine zwitterion <=> H(+) + NH4(+) + pyruvate + hydrogen sulfide in the intracellular. L-Cysteine hydrogen-sulfide-lyase (deaminating; pyruvate-forming) (EC 4.1.99.1, 4.4.1.1, 4.4.1.8), encoded by BLA_0411 or BLA_0975.
- H(+) + H2O + O-succinyl-L-homoserinate(1-) <=> 2 H(+) + NH4(+) + 2-oxobutanoate + succinate(2-) in the intracellular. O-Succinyl-L-homoserine succinate-lyase (deaminating; 2-oxobutanoate-forming) (EC 2.5.1.48, 4.2.99.9), encoded by BLA_1095.
- H(+) + succinate(2-) + L-cystathionine dizwitterion <=> L-cysteine zwitterion + O-succinyl-L-homoserinate(1-) in the intracellular. O-Succinyl-L-homoserine succinate-lyase (adding cysteine) (EC 2.5.1.48, 4.2.99.9), encoded by BLA_1095.
- 2-aminoacrylic acid + H2O <=> L-serine in the intracellular. L-Serine hydro-lyase (EC 4.3.1.17), encoded by BLA_1035.
- ATP + L-aspartate(1-) <=> 4-phosphonato-L-aspartic acid(2-) + ADP in the intracellular. ATP:L-aspartate 4-phosphotransferase (EC 2.7.2.4), encoded by BLA_0203 or BLA_0204.
- adenine + 5-S-methyl-5-thio-alpha-D-ribofuranose <=> 5'-S-methyl-5'-thioadenosine + H2O in the intracellular. Methylthioadenosine methylthioribohydrolase (EC 3.2.2.16, 3.2.2.9), encoded by BLA_0324.

Genes: BLA_1096, BLA_0203, BLA_0204, BLA_0205, BLA_0616, BLA_0847, BLA_0324, BLA_0411, BLA_0975, BLA_1400, BLA_1159, BLA_0028, BLA_1115, BLA_1095, BLA_1035, BLA_0243, BLA_0305, BLA_0792, BLA_0637, BLA_0480, BLA_0985

Subsystem: Cysteine and methionine metabolism